One subsystem of AGORA 1.03 Eggerthella sp. 1_3_56FAA, a genome-scale metabolic model of Eggerthella sp. 1_3_56FAA: 8 reactions and 7 genes.

- D-Glutamate ⇌ L-glutamate(1-) in the cytosol. glutamate racemase (EC 5.1.1.3), encoded by 665943.3.peg.526.
- 2-Oxoglutarate + L-alanine ⇌ L-glutamate(1-) + pyruvate in the cytosol. L-Alanine Transaminase (EC 2.6.1.2), encoded by 665943.3.peg.133.
- ATP + L-glutamate(1-) + Ammonium → ADP + L-glutamine + H+ + phosphate in the cytosol. Glutamine Synthetase (EC 6.3.1.2), encoded by 665943.3.peg.1684 or 665943.3.peg.357.
- 2 L-glutamate(1-) + NADP+ ⇌ 2-Oxoglutarate + L-glutamine + H+ + NADPH in the cytosol. L-Glutamate:NADP+ oxidoreductase (transaminating), encoded by 665943.3.peg.2362.
- L-glutamate(1-) + H2O + NADP+ ⇌ 2-Oxoglutarate + H+ + NADPH + Ammonium in the cytosol. glutamate dehydrogenase (NADP) (EC 1.4.1.13, 1.4.1.3, 1.4.1.4), encoded by 665943.3.peg.2831.
- 2-Oxoglutarate + L-glutamine + H+ + NADPH → 2 L-glutamate(1-) + NADP+ in the cytosol. glutamate synthase (NADPH) (EC 1.4.1.13), encoded by 665943.3.peg.2362.
- L-glutamate(1-) + H+ → 4-Aminobutanoate + CO2 in the cytosol. Glutamate Decarboxylase (EC 4.1.1.15), encoded by 665943.3.peg.1466.
- 1-Pyrroline-5-carboxylate + 2 H2O + NAD+ → L-glutamate(1-) + H+ + NADH in the cytosol. 1-pyrroline-5-carboxylate dehydrogenase (EC 1.2.1.88, 1.5.1.12), no gene assigned.

Genes: 665943.3.peg.133, 665943.3.peg.1684, 665943.3.peg.357, 665943.3.peg.1466, 665943.3.peg.2831, 665943.3.peg.2362, 665943.3.peg.526

Subsystem: Glutamate metabolism